One subsystem of EMBL GEMs Micromonospora aurantiaca ATCC 27029, a genome-scale metabolic model of Micromonospora aurantiaca ATCC 27029: 7 reactions and 6 genes.
The model file names no subsystems; reactions are grouped by the subsystem or pathway that their identifiers have in BiGG, VMH, KEGG or MetaCyc, so a group may be only a fragment of its pathway.

- L-Arginine + H2O => Urea + L Ornithine in the cytosol. Arginase (EC 3.5.3.1), encoded by WP_013288193.1.
- 2-Oxoglutarate + L Ornithine => L-Glutamate + L-Glutamate 5-semialdehyde in the cytosol. Ornithine transaminase (EC 2.6.1.13), encoded by WP_013288319.1.
- (R)-2,3-Dihydroxy-3-methylpentanoate => H2O + R 2 Oxo 3 methylpentanoate in the cytosol. Dihydroxy acid dehydratase  2 3 dihydroxy 3 methylpentanoate, no gene assigned.
- H2O + L-Isoleucine + NAD+ <=> H+ + NADH + Ammonium + R 2 Oxo 3 methylpentanoate in the cytosol. Isoleucine dehydrogenase (EC 1.4.1.20, 1.4.1.9), encoded by WP_013283430.1.
- Reduced glutathione + H2O <=> Cys-Gly + L-Glutamate in the extracellular space. Gamma glutamyltransferase (EC 3.4.19, 3.4.19.13), encoded by WP_013286246.1.
- H2O + 4-Imidazolone-5-propanoate => N-Formimidoyl-L-glutamate in the cytosol. Imidazolonepropionase (EC 3.5.2, 3.5.2.7), encoded by WP_013284364.1.
- L-Cysteine + H2O => H+ + Hydrogen sulfide + Ammonium + Pyruvate in the cytosol. Tryptophanase  L cysteine (EC 4.4.1.1, 4.4.1.28, 4.4.1.8), encoded by WP_013284539.1.

Subsystem: Amino acids and related molecules